# Porphyrin metabolism - Amycolatopsis sp. EV170708-02-1
KEGG pathway amye00860
Organism: Amycolatopsis sp. EV170708-02-1 (Prokaryotes > Bacteria > Actinomycetota > Amycolatopsis)
Projected from a reference pathway through KEGG orthologs, so not all of it need apply to this organism.
Class: Metabolism > Metabolism of cofactors and vitamins

Porphyrins are a group of chemical compounds with the backbone ring structure consisting of four linked pyrrole units. Metal complexes of porphyrins, as well as those of corrinoids with the one-carbon shorter ring structure, play important biological roles. They include iron-containing heme, magnesium-containing chlorophyll, nickel-containing coenzyme F430 and cobalt-containing cobamide (such as vitamin B12 coenzyme) as shown in this map.

Cobalamin biosynthesis, cobyrinate a,c-diamide => cobalamin (module M00122, complete in this genome)
Step 1: Cob(II)yrinate a,c diamide => Adenosyl cobyrinate a,c diamide. 2 ATP + 2 Cob(II)yrinate a,c diamide + [Reduced NADPH---hemoprotein reductase] <=> 2 Triphosphate + 2 Adenosyl cobyrinate a,c diamide + [Oxidized NADPH---hemoprotein reductase] (R12184, EC 2.5.1.17). Catalysed by cob(I)alamin adenosyltransferase: cobO (MJQ72_32630).
Step 2: Adenosyl cobyrinate a,c diamide => Adenosyl cobyrinate hexaamide. Adenosyl cobyrinate a,c diamide + 4 L-Glutamine + 4 ATP + 4 H2O <=> Adenosyl cobyrinate hexaamide + 4 L-Glutamate + 4 Orthophosphate + 4 ADP (R05225, EC 6.3.5.10). Catalysed by adenosylcobyric acid synthase: MJQ72_32585.
Step 3: Adenosyl cobyrinate hexaamide => Adenosyl cobinamide. ATP + Adenosyl cobyrinate hexaamide + (R)-1-Aminopropan-2-ol <=> ADP + Orthophosphate + Adenosyl cobinamide (R07302, EC 6.3.1.10). Catalysed by adenosylcobinamide-phosphate synthase: MJQ72_32590, MJQ72_35660.
Step 4: Adenosyl cobinamide => Adenosyl cobinamide phosphate. Adenosyl cobinamide + ATP <=> Adenosyl cobinamide phosphate + ADP (R05221, EC 2.7.1.156). Catalysed by adenosylcobinamide kinase / adenosylcobinamide-phosphate guanylyltransferase: MJQ72_32595. Alternatively: Adenosyl cobinamide + GTP <=> Adenosyl cobinamide phosphate + GDP (R06558, EC 2.7.1.156). Catalysed by adenosylcobinamide kinase / adenosylcobinamide-phosphate guanylyltransferase: MJQ72_32595.
* Alternative to steps 3-4: Adenosyl cobyrinate hexaamide => Adenosyl cobinamide phosphate. Adenosyl cobyrinate hexaamide + D-1-Aminopropan-2-ol O-phosphate + ATP <=> Adenosyl cobinamide phosphate + ADP + Orthophosphate (R06529, EC 6.3.1.10). Catalysed by adenosylcobinamide-phosphate synthase: MJQ72_32590, MJQ72_35660.
Step 5: Adenosyl cobinamide phosphate => Adenosine-GDP-cobinamide. Adenosyl cobinamide phosphate + GTP <=> Adenosine-GDP-cobinamide + Diphosphate (R05222, EC 2.7.7.62). Catalysed by adenosylcobinamide kinase / adenosylcobinamide-phosphate guanylyltransferase: MJQ72_32595.
Step 6: New starting compound: Dimethylbenzimidazole => N1-(5-Phospho-alpha-D-ribosyl)-5,6-dimethylbenzimidazole. Nicotinate D-ribonucleotide + Dimethylbenzimidazole <=> Nicotinate + N1-(5-Phospho-alpha-D-ribosyl)-5,6-dimethylbenzimidazole + H+ (R04148, EC 2.4.2.21). Catalysed by nicotinate-nucleotide--dimethylbenzimidazole phosphoribosyltransferase: cobT (MJQ72_28015), cobT (MJQ72_32600).
Step 7: N1-(5-Phospho-alpha-D-ribosyl)-5,6-dimethylbenzimidazole => alpha-Ribazole. N1-(5-Phospho-alpha-D-ribosyl)-5,6-dimethylbenzimidazole + H2O <=> alpha-Ribazole + Orthophosphate (R04594, EC 3.1.3.73). Catalysed by ribonuclease H / adenosylcobalamin/alpha-ribazole phosphatase: MJQ72_35620.
Step 8: Adenosine-GDP-cobinamide + alpha-Ribazole => Cobamide coenzyme. Cobamide coenzyme + GMP <=> Adenosine-GDP-cobinamide + alpha-Ribazole (R05223, EC 2.7.8.26). Catalysed by adenosylcobinamide-GDP ribazoletransferase: MJQ72_32605.

Cobalamin biosynthesis, aerobic, uroporphyrinogen III => precorrin 2 => cobyrinate a,c-diamide (module M00925, partly present)
Step 1: Uroporphyrinogen III => Precorrin 2. 2 S-Adenosyl-L-methionine + Uroporphyrinogen III <=> 2 S-Adenosyl-L-homocysteine + Precorrin 2 (R03194, EC 2.1.1.107). Catalysed by uroporphyrinogen III methyltransferase / synthase: MJQ72_39235.
Step 2: Precorrin 2 => Precorrin 3A. S-Adenosyl-L-methionine + Precorrin 2 <=> S-Adenosyl-L-homocysteine + Precorrin 3A + H+ (R03948, EC 2.1.1.130). Catalysed by precorrin-2 C20-methyltransferase / precorrin-3B C17-methyltransferase: MJQ72_32680.
Step 3: Precorrin 3A => Precorrin 3B. Precorrin 3A + Oxygen + NADH + H+ <=> Precorrin 3B + NAD+ + H2O (R05217, EC 1.14.13.83). Catalysed by precorrin-3B synthase: MJQ72_32690.
Step 4: Precorrin 3B => Precorrin 4. S-Adenosyl-L-methionine + Precorrin 3B <=> S-Adenosyl-L-homocysteine + Precorrin 4 (R05180, EC 2.1.1.131). Catalysed by precorrin-2 C20-methyltransferase / precorrin-3B C17-methyltransferase: MJQ72_32680.
Step 5: Precorrin 4 => Precorrin 5. S-Adenosyl-L-methionine + Precorrin 4 <=> S-Adenosyl-L-homocysteine + Precorrin 5 (R05181, EC 2.1.1.133). Catalysed by precorrin-4/cobalt-precorrin-4 C11-methyltransferase: cobM (MJQ72_32645).
Step 6: Precorrin 5 => Precorrin 6X. Reaction R05219. No gene is listed for this step.
Step 7: Precorrin 6X => Precorrin 6Y. Precorrin 6Y + NADP+ <=> Precorrin 6X + NADPH + H+ (R05150, EC 1.3.1.54). Catalysed by precorrin-6A/cobalt-precorrin-6A reductase: MJQ72_32655.
Step 8: Precorrin 6Y => Precorrin 8X. 2 S-Adenosyl-L-methionine + Precorrin 6Y <=> 2 S-Adenosyl-L-homocysteine + Precorrin 8X + CO2 (R05149, EC 2.1.1.132). Catalysed by precorrin-6B C5,15-methyltransferase / cobalt-precorrin-6B C5,C15-methyltransferase: cbiE (MJQ72_32640).
Step 9: Precorrin 8X <=> Hydrogenobyrinate (R05177, EC 5.4.99.61). Catalysed by precorrin-8X/cobalt-precorrin-8 methylmutase: MJQ72_32685.
Step 10: Hydrogenobyrinate => Hydrogenobyrinate a,c diamide. Hydrogenobyrinate + 2 L-Glutamine + 2 ATP + 2 H2O <=> Hydrogenobyrinate a,c diamide + 2 Orthophosphate + 2 L-Glutamate + 2 ADP (R05224, EC 6.3.5.9). Catalysed by cobyrinic acid a,c-diamide synthase: MJQ72_32625.
Step 11: Hydrogenobyrinate a,c diamide => Cob(II)yrinate a,c diamide. Hydrogenobyrinate a,c diamide + Cobalt ion + ATP + H2O <=> Cob(II)yrinate a,c diamide + Orthophosphate + ADP + H+ (R05227, EC 6.6.1.2). Catalysed by cobaltochelatase CobN: cobN (MJQ72_32750); cobaltochelatase CobS: MJQ72_22065; cobaltochelatase CobT: MJQ72_22070.

Heme biosynthesis, plants and bacteria, glutamate => heme (module M00121, partly present)
Step 1: L-Glutamate => L-Glutamyl-tRNA(Glu). tRNA(Glu) + L-Glutamate + ATP <=> L-Glutamyl-tRNA(Glu) + Diphosphate + AMP (R05578, EC 6.1.1.17). Catalysed by glutamyl-tRNA synthetase: MJQ72_24500.
Step 2: L-Glutamyl-tRNA(Glu) => (S)-4-Amino-5-oxopentanoate. L-Glutamyl-tRNA(Glu) + NADPH + H+ <=> (S)-4-Amino-5-oxopentanoate + tRNA(Glu) + NADP+ (R04109, EC 1.2.1.70). Catalysed by glutamyl-tRNA reductase: MJQ72_39245.
Step 3: (S)-4-Amino-5-oxopentanoate => 5-Aminolevulinate. 5-Aminolevulinate <=> (S)-4-Amino-5-oxopentanoate (R02272, EC 5.4.3.8). Catalysed by glutamate-1-semialdehyde 2,1-aminomutase: MJQ72_38760, hemL (MJQ72_39195).
Step 4: 5-Aminolevulinate => Porphobilinogen. 2 5-Aminolevulinate <=> Porphobilinogen + 2 H2O (R00036, EC 4.2.1.24). Catalysed by porphobilinogen synthase: hemB (MJQ72_39220).
Step 5: Porphobilinogen => Hydroxymethylbilane. 4 Porphobilinogen + H2O <=> Hydroxymethylbilane + 4 Ammonia (R00084, EC 2.5.1.61). Catalysed by hydroxymethylbilane synthase: hemC (MJQ72_39240).
Step 6: Hydroxymethylbilane => Uroporphyrinogen III. Hydroxymethylbilane <=> Uroporphyrinogen III + H2O (R03165, EC 4.2.1.75). Catalysed by uroporphyrinogen-III synthase: MJQ72_35855, MJQ72_35880; uroporphyrinogen III methyltransferase / synthase: MJQ72_39235.
Step 7: Uroporphyrinogen III => Coproporphyrinogen III. Uroporphyrinogen III <=> Coproporphyrinogen III + 4 CO2 (R03197, EC 4.1.1.37). Catalysed by uroporphyrinogen decarboxylase: hemE (MJQ72_03630).
Step 8: Coproporphyrinogen III => Protoporphyrinogen IX. Reaction R03220 or R06895. No gene is listed for this step.
Step 9: Protoporphyrinogen IX => Protoporphyrin. Protoporphyrinogen IX + 3 Oxygen <=> Protoporphyrin + 3 Hydrogen peroxide (R03222, EC 1.3.3.4). Catalysed by protoporphyrinogen/coproporphyrinogen III oxidase: hemG (MJQ72_03625), MJQ72_25705. Alternatively: Protoporphyrinogen IX + 3 Quinone <=> Protoporphyrin + 3 Hydroquinone (R09489, EC 1.3.5.3). Catalysed by menaquinone-dependent protoporphyrinogen oxidase: MJQ72_01980, MJQ72_21660.
Step 10: Protoporphyrin => Heme. Reaction R00310. No gene is listed for this step.

Heme biosynthesis, bacteria, glutamyl-tRNA => coproporphyrin III => heme (module M00926, partly present)
Step 1: L-Glutamyl-tRNA(Glu) => (S)-4-Amino-5-oxopentanoate. Reaction R04109 (MJQ72_39245), as in step 2 of module M00121.
Step 2: (S)-4-Amino-5-oxopentanoate => 5-Aminolevulinate. Reaction R02272 (MJQ72_38760, hemL), as in step 3 of module M00121.
Step 3: 5-Aminolevulinate => Porphobilinogen. Reaction R00036 (hemB), as in step 4 of module M00121.
Step 4: Porphobilinogen => Hydroxymethylbilane. Reaction R00084 (hemC), as in step 5 of module M00121.
Step 5: Hydroxymethylbilane => Uroporphyrinogen III. Reaction R03165 (MJQ72_35855, MJQ72_35880, MJQ72_39235), as in step 6 of module M00121.
Step 6: Uroporphyrinogen III => Coproporphyrinogen III. Reaction R03197 (hemE), as in step 7 of module M00121.
Step 7: Coproporphyrinogen III => Coproporphyrin III. Coproporphyrinogen III + 3 Oxygen <=> Coproporphyrin III + 3 Hydrogen peroxide (R04178, EC 1.3.3.15). Catalysed by protoporphyrinogen/coproporphyrinogen III oxidase: hemG, MJQ72_25705.
Step 8: Coproporphyrin III => Fe-coproporphyrin III. Reaction R11329. No gene is listed for this step.
Step 9: Fe-coproporphyrin III => Heme. Fe-coproporphyrin III + 2 Hydrogen peroxide <=> Heme + 2 CO2 + 4 H2O (R11522, EC 1.3.98.5). Catalysed by hydrogen peroxide-dependent heme synthase: MJQ72_03620.

Further reactions
* Cobalt-sirohydrochlorin => Cobalt-factor III. Cobalt-sirohydrochlorin + S-Adenosyl-L-methionine <=> Cobalt-factor III + S-Adenosyl-L-homocysteine (R05808, EC 2.1.1.151). Catalysed by precorrin-2 C20-methyltransferase / precorrin-3B C17-methyltransferase: MJQ72_32680.
* Cobalt-precorrin 4 => Cobalt-precorrin 5A. Cobalt-precorrin 4 + S-Adenosyl-L-methionine <=> Cobalt-precorrin 5A + S-Adenosyl-L-homocysteine (R05810, EC 2.1.1.271). Catalysed by precorrin-4/cobalt-precorrin-4 C11-methyltransferase: cobM.
* Cobalt-precorrin 6 => Cobalt-dihydro-precorrin 6. Cobalt-precorrin 6 + NADH + H+ <=> Cobalt-dihydro-precorrin 6 + NAD+ (R05812, EC 1.3.1.106). Catalysed by precorrin-6A/cobalt-precorrin-6A reductase: MJQ72_32655.
* Cobalt-dihydro-precorrin 6 => Cobalt-precorrin 7. Cobalt-dihydro-precorrin 6 + S-Adenosyl-L-methionine <=> Cobalt-precorrin 7 + S-Adenosyl-L-homocysteine + CO2 (R07774, EC 2.1.1.196). Catalysed by precorrin-6B C5,15-methyltransferase / cobalt-precorrin-6B C5,C15-methyltransferase: cbiE.
* Cobalt-precorrin 7 => Cobalt-precorrin 8. Cobalt-precorrin 7 + S-Adenosyl-L-methionine <=> Cobalt-precorrin 8 + S-Adenosyl-L-homocysteine (R07775, EC 2.1.1.289). Catalysed by precorrin-6B C5,15-methyltransferase / cobalt-precorrin-6B C5,C15-methyltransferase: cbiE.
* Cobalt-precorrin 8 <=> Cobyrinate (R05814, EC 5.4.99.60). Catalysed by precorrin-8X/cobalt-precorrin-8 methylmutase: MJQ72_32685.
* Cobyrinate => Cob(II)yrinate a,c diamide. Cobyrinate + 2 L-Glutamine + 2 ATP + 2 H2O <=> Cob(II)yrinate a,c diamide + 2 L-Glutamate + 2 ADP + 2 Orthophosphate (R05815, EC 6.3.5.11). Catalysed by cobyrinic acid a,c-diamide synthase: MJQ72_32625.
* Glycine => 5-Aminolevulinate. Succinyl-CoA + Glycine <=> 5-Aminolevulinate + CoA + CO2 (R00830, EC 2.3.1.37). Catalysed by 5-aminolevulinate synthase: hemA (MJQ72_25520).
* Cob(I)yrinate a,c diamide => Adenosyl cobyrinate a,c diamide. Cob(I)yrinate a,c diamide + ATP <=> Adenosyl cobyrinate a,c diamide + Triphosphate (R05220, EC 2.5.1.17). Catalysed by cob(I)alamin adenosyltransferase: cobO.
* Uroporphyrinogen I => Coproporphyrinogen I. Uroporphyrinogen I <=> Coproporphyrinogen I + 4 CO2 (R04972, EC 4.1.1.37). Catalysed by uroporphyrinogen decarboxylase: hemE.
* Protoporphyrin => Magnesium protoporphyrin. ATP + Protoporphyrin + Magnesium cation + H2O <=> ADP + Orthophosphate + Magnesium protoporphyrin + 2 H+ (R03877, EC 6.6.1.1). Catalysed by magnesium chelatase subunit D: MJQ72_32635; magnesium chelatase subunit I: MJQ72_09370.
* Fe2+ => Fe3+. Oxygen + 4 Fe2+ + 4 H+ <=> 4 Fe3+ + 2 H2O (R00078, EC 1.16.3.1). Catalysed by bacterioferritin B: MJQ72_41075.
* Biliverdin => Bilirubin. Bilirubin + Oxidised coenzyme F420-(gamma-Glu)n <=> Biliverdin + Reduced coenzyme F420-(gamma-Glu)n (R12481, EC 1.3.98.-). Catalysed by F420H(2)-dependent biliverdin reductase: MJQ72_33065.
* Heme => Heme O. Heme + H2O + trans,trans-Farnesyl diphosphate <=> Heme O + Diphosphate (R07411, EC 2.5.1.141). Catalysed by heme o synthase: MJQ72_02750.
* Heme O => Heme A. Heme O + H2O + 2 Acceptor <=> Heme A + 2 Reduced acceptor (R07412, EC 1.17.99.9). Catalysed by heme a synthase: MJQ72_02700.
* Heme => Biliverdin + Fe2+. Heme + 6 Reduced ferredoxin + 3 Oxygen + 6 H+ <=> Biliverdin + Fe2+ + CO + 6 Oxidized ferredoxin + 3 H2O (R11579, EC 1.14.15.20). Catalysed by heme oxygenase (biliverdin-producing, ferredoxin): MJQ72_13340.
* Cob(I)alamin => Cobamide coenzyme. ATP + Cob(I)alamin <=> Triphosphate + Cobamide coenzyme (R01492, EC 2.5.1.17). Catalysed by cob(I)alamin adenosyltransferase: cobO.
* Cobinamide => Adenosyl cobinamide. ATP + Cobinamide <=> Triphosphate + Adenosyl cobinamide (R07268, EC 2.5.1.17). Catalysed by cob(I)alamin adenosyltransferase: cobO.

Modules complete in this genome
* Cobalamin biosynthesis, cobyrinate a,c-diamide => cobalamin (M00122)
